Tyrosine metabolism in an organism or community that the file does not name
Subsystem of CoolingWater_MM_SEED_model (rprops/Ramlibacter--CW), a genome-scale metabolic model of an organism or community that the file does not name. It holds 16 reactions and 14 genes.
The model file names no subsystems; reactions are grouped by the subsystem or pathway that their identifiers have in BiGG, VMH, KEGG or MetaCyc, so a group may be only a fragment of its pathway.

reaction | equation | compartment | EC | gene rule | PMID
Homogentisate oxygen 1 2 oxidoreductase decyclizing c1 | O2 + Homogentisate ⇌ H+ + 4-Maleylacetoacetate | cytosol_1 | 1.13.11.5 | Ga0182881_11185 | -
L tyrosine carboxy lyase tyramine forming c1 | H+ + L-Tyrosine → CO2 + Tyramine | cytosol_1 | 4.1.1.25, 4.1.1.28 | Ga0182881_1056116 | -
3 4 Dihydroxy L phenylalanine carboxy lyase c1 | H+ + L-Dopa ⇌ CO2 + Dopamine | cytosol_1 | 4.1.1.25, 4.1.1.28 | Ga0182881_1056116 | -
Homogentisate oxygen 1 2 oxidoreductase decyclizing c2 | O2 + Homogentisate ⇌ H+ + 4-Maleylacetoacetate | cytosol_2 | 1.13.11.5 | Ga0182890_109149 | -
L tyrosine carboxy lyase tyramine forming c2 | H+ + L-Tyrosine → CO2 + Tyramine | cytosol_2 | 4.1.1.25, 4.1.1.28 | Ga0182890_107368 | -
3 4 Dihydroxy L phenylalanine carboxy lyase c2 | H+ + L-Dopa ⇌ CO2 + Dopamine | cytosol_2 | 4.1.1.25, 4.1.1.28 | Ga0182890_107368 | -
rxn01203 | 2,4-Dihydroxyhept-2-enedioate → Pyruvate + 4-Oxobutanoate | cytosol_3 | 4.1.2.- | Ga0182879_10503 | -
L tyrosine phenol lyase deaminating pyruvate forming c3 | NH3 + Phenol + Pyruvate → H2O + L-Tyrosine | cytosol_3 | 4.1.99.2 | unknown gene | -
3 4 Dihydroxyphenylacetate oxygen 2 3 oxidoreductase decyclizing c3 | O2 + Homoprotocatechuate → H+ + 5-Carboxymethyl-2-hydroxymuconic semialdehyde | cytosol_3 | 1.13.11.15 | Ga0182879_108718 or Ga0182879_108718 | -
5 carboxymethyl 2 hydroxymuconic semialdehyde NAD plus oxidoreductase c3 | H2O + NAD + 5-Carboxymethyl-2-hydroxymuconic semialdehyde → NADH + 2 H+ + 5-Carboxymethyl-2-hydroxymuconate | cytosol_3 | 1.1.1.312, 1.2.1.45, 1.2.1.60 | Ga0182879_108717 | -
5 Carboxymethyl 2 hydroxymuconate delta2 delta4 2 oxo delta3 isomerase c3 | 5-Carboxymethyl-2-hydroxymuconate ⇌ 5-Carboxy-2-oxohept-3-enedioate | cytosol_3 | 5.3.3.10 | Ga0182879_10501 | -
Tyramine oxygen oxidoreductasedeaminatingflavin containing c3 | H2O + O2 + Tyramine → NH3 + H2O2 + 4-Hydroxyphenylacetaldehyde | cytosol_3 | 1.4.3.21, 1.4.3.4, 1.4.3.6 | Ga0182879_10116 | -
4 2 Aminoethyl 1 2 benzenediol oxygen oxidoreductasedeaminatingflavin containing c3 | H2O + O2 + Dopamine ⇌ NH3 + H2O2 + Protocatechuatealdehyde | cytosol_3 | 1.4.3.21, 1.4.3.4, 1.4.3.6 | Ga0182879_10116 | -
rxn02883 | 2,4-Dihydroxyhept-2-enedioate → H2O + 2-Oxohept-3-enedioate | cytosol_3 | 4.2.1.- | Ga0182879_10502 | -
Gentisate oxygen 1 2 oxidoreductase decyclizing c3 | O2 + Gentisate ⇌ H+ + Maleylpyruvate | cytosol_3 | 1.13.11.4 | Ga0182879_1047164 | -
3 4 dihydroxyphenylethyleneglycol NAD plus oxidoreductase c3 | NAD + 3,4-Dihydroxyphenylethyleneglycol ⇌ NADH + H+ + 3,4-Dihydroxymandelaldehyde | cytosol_3 | 1.1.1.1 | Ga0182879_109839 or Ga0182879_101365 or Ga0182879_101648 | -